One subsystem of AGORA2 Enterococcus faecalis ERV93, a genome-scale metabolic model of Enterococcus faecalis ERV93, version 2.01: 9 reactions and 14 genes.

1. Lysine biosynthesis AAA pathway 2/AcetylCoA to Lysine
   N2-Acetyl-L-aminoadipyl-delta-phosphate + NADPH -> N2-Acetyl-L-aminoadipate semialdehyde + NADP+ + phosphate  (cytosol)
   Genes: WP_002382160.1 or HMPREF1343_RS08920

2. N2-(D-1-carboxylethyl)-L-lysine:NADP+ oxidoreductase (L-lysine-forming)
   H2O + Lysopine + NADP+ <-> H+ + L-lysine + NADPH + Pyruvate  (cytosol)
   Genes: WP_002382757.1 or HMPREF1343_RS12495 or HMPREF1343_RS13270 or WP_002383380.1

3. lysine decarboxylase, EC 4.1.1.18
   H+ + L-lysine -> 1,5-Diaminopentane + CO2  (cytosol)

4. 4-hydroxy-tetrahydrodipicolinate synthase
   L-Aspartate 4-semialdehyde + Pyruvate <-> 4-hydroxy-tetrahydrodipicolinate + H2O + H+  (cytosol)
   Genes: 1134800.3.2567.peg or 1134800.3.970.peg

5. 4-hydroxy-tetrahydrodipicolinate reductase
   4-hydroxy-tetrahydrodipicolinate + H+ + NADH <-> H2O + NAD+ + 2,3,4,5-Tetrahydrodipicolinate  (cytosol)
   Genes: 1134800.3.1387.peg

6. L,L-diaminopimelate aminotransferase (irreversible)
   L-glutamate + H2O + H+ + 2,3,4,5-Tetrahydrodipicolinate -> LL-2,6-Diaminoheptanedioate + 2-Oxoglutarate  (cytosol)
   Genes: 1134800.3.1757.peg

7. diaminopimelate epimerase, EC 5.1.1.7
   LL-2,6-Diaminoheptanedioate <-> meso-2,6-Diaminoheptanedioate  (cytosol)
   Genes: HMPREF1343_RS17260 or WP_002361202.1

8. Acetyl-L,L-diaminopimelate aminotransferase, EC 2.6.1.-
   2-Oxoglutarate + N6-Acetyl-LL-2,6-diaminoheptanedioate <-> N Acetyl L 2 amino 6 oxopimelate + L-glutamate  (cytosol)
   Genes: 1134800.3.1756.peg

9. N-acetyl-L,L-diaminopimelate deacetylase irreversible
   H2O + N6-Acetyl-LL-2,6-diaminoheptanedioate -> LL-2,6-Diaminoheptanedioate + Acetate  (cytosol)
   Genes: 1134800.3.2589_17.peg

Subsystem: Lysine metabolism